Nicotinate and nicotinamide metabolism in Mycoplasmoides pneumoniae M129
Subsystem of M_pneumoniae_iJW145 (Nikku03/cell), a genome-scale metabolic model of Mycoplasmoides pneumoniae M129. It holds 4 reactions and 4 genes.
The model file names no subsystems; reactions are grouped by the subsystem or pathway that their identifiers have in BiGG, VMH, KEGG or MetaCyc, so a group may be only a fragment of its pathway.

1. ATP:nicotinamide-nucleotide adenylyltransferase
   ATP + H+ + Nicotinate D-ribonucleotide <=> Pyrophosphate + Deamino-NAD+  (cytosol)
   Genes: MPN336

2. Deamino-NAD+:ammonia ligase (AMP-forming)
   ATP + Deamino-NAD+ + NH3 => NAD+ + Pyrophosphate + AMP  (cytosol)
   Genes: MPN562

3. Nicotinate D-ribonucleotide:pyrophosphate phosphoribosyltransferase
   Pyrophosphate + Nicotinate D-ribonucleotide <=> H+ + Nicotinate + 5-Phospho-alpha-D-ribose 1-diphosphate  (cytosol)
   Genes: MPN047

4. ATP:NAD+ 2'-phosphotransferase
   NAD+ + ATP => H+ + ADP + NADP+  (cytosol)
   Genes: MPN267